A KEGG organism pathway
Organism: Halomonas sp. MS1 (Prokaryotes > Bacteria > other Gammaproteobacteria > Halomonas)
Derived from the reference map by orthology, which does not show that the pathway is active here.
Only part of this genome's gene assignments is listed here.

Reactions
- D-Glucose 1-phosphate <=> D-Glucose 6-phosphate (R08639, EC 5.4.2.2). Catalysed by phosphoglucomutase: pgm (NF683_20625).
- D-Glucose 1-phosphate => CDP-glucose. CTP + D-Glucose 1-phosphate <=> Diphosphate + CDP-glucose (R00956, EC 2.7.7.33). Catalysed by glucose-1-phosphate cytidylyltransferase: rfbF (NF683_10930).
- D-Glucose => D-Glucose 6-phosphate. ATP + D-Glucose <=> ADP + D-Glucose 6-phosphate (R00299, EC 2.7.1.2). Catalysed by glucokinase: glk (NF683_14600).
- D-Glucose 6-phosphate <=> D-Fructose 6-phosphate (R00771, EC 5.3.1.9). Catalysed by glucose-6-phosphate isomerase: pgi (NF683_14405), pgi (NF683_19970).
- D-Fructose => D-Fructose 6-phosphate. ATP + D-Fructose <=> ADP + D-Fructose 6-phosphate (R00760, EC 2.7.1.4). Catalysed by fructokinase: NF683_14590.

The pathway described above: Starch and sucrose metabolism - Halomonas sp. MS1
KEGG pathway hams00500
Class: Metabolism > Carbohydrate metabolism
